Teichoic acid biosynthesis - Streptococcus sp. KHUD_015
KEGG pathway stku00552
Organism: Streptococcus sp. KHUD_015
The steps and any description are KEGG's general ones. This genome's genes are matched to them by orthology.
Only part of this genome's gene assignments is listed here.
Class: Metabolism > Glycan biosynthesis and metabolism

Teichoic acids (TAs) are a class of cell surface glycopolymers found in the cell wall of Gram-positive bacteria. They are anionic polymers consisting of glycerol phosphate (GroP) or ribitol phosphate (RboP) repeat units linked by phosphodiester bonds. There are two types of teichoic acids: wall teichoic acid (WTA), which is attached to peptidoglycan by a disaccharide linkage unit, and lipoteichoic acid (LTA), which is attached to the plasma membrane by the Glc-DAG anchor. The repat units of both WTA and LTA may further be modified by glycosyl residues and/or D-alanine esters, generating structural variations.

Reactions:
  Choline => Choline phosphate. ATP + Choline <=> ADP + Choline phosphate (R01021, EC 2.7.1.32). Catalysed by choline kinase: licA (ACORHU_05795).
  D-Alanine + (DAG)1 (Glc)2 (GlcNAc)1 (Gro)2 (*)1 (P)2 => (Ala)1 (DAG)1 (Glc)2 (GlcNAc)1 (Gro)2 (*)1 (P)2. ATP + D-Alanine + G13185 <=> AMP + Diphosphate + G13186 (R12812, EC 6.1.1.13). Catalysed by D-alanine--poly(phosphoribitol) ligase subunit 1: dltA (ACORHU_00290); D-alanine--poly(phosphoribitol) ligase subunit 2: dltC (ACORHU_00300).
  D-Alanine + (DAG)1 (Gal)2 (Glc)1 (Gro)2 (*)1 (P)2 => (Ala)1 (DAG)1 (Gal)2 (Glc)1 (Gro)2 (*)1 (P)2. ATP + D-Alanine + G13192 <=> AMP + Diphosphate + G13193 (R12904, EC 6.1.1.13). Catalysed by D-alanine--poly(phosphoribitol) ligase subunit 1: dltA; D-alanine--poly(phosphoribitol) ligase subunit 2: dltC.
  D-Alanine + alpha-Glycosylated WTA => (Ala)1 (Glc)1 (GlcNAc)1 (Gro)2 (ManNAc)1 (*)1 (P)2 (PP-Und)1. ATP + D-Alanine + alpha-Glycosylated WTA <=> AMP + Diphosphate + G13180 (R12863, EC 6.1.1.13). Catalysed by D-alanine--poly(phosphoribitol) ligase subunit 1: dltA; D-alanine--poly(phosphoribitol) ligase subunit 2: dltC.
  D-Alanine + beta-Glycosylated WTA => (Ala)1 (Glc)1 (GlcNAc)1 (Gro)1 (ManNAc)1 (Rib-ol)2 (*)1 (P)3 (PP-Und)1. ATP + D-Alanine + beta-Glycosylated WTA <=> AMP + Diphosphate + G13171 (R12867, EC 6.1.1.13). Catalysed by D-alanine--poly(phosphoribitol) ligase subunit 1: dltA; D-alanine--poly(phosphoribitol) ligase subunit 2: dltC.
  D-Alanine + alpha-O-GlcNAcylated WTA => (Ala)1 (GlcNAc)2 (Gro)2 (ManNAc)1 (Rib-ol)1 (*)1 (P)3 (PP-Und)1. ATP + D-Alanine + alpha-O-GlcNAcylated WTA <=> AMP + Diphosphate + G13175 (R12871, EC 6.1.1.13). Catalysed by D-alanine--poly(phosphoribitol) ligase subunit 1: dltA; D-alanine--poly(phosphoribitol) ligase subunit 2: dltC.
  D-Alanine + beta-O-GlcNAcylated WTA => (Ala)1 (GlcNAc)2 (Gro)2 (ManNAc)1 (Rib-ol)1 (*)1 (P)3 (PP-Und)1. ATP + D-Alanine + beta-O-GlcNAcylated WTA <=> AMP + Diphosphate + G13177 (R12873, EC 6.1.1.13). Catalysed by D-alanine--poly(phosphoribitol) ligase subunit 1: dltA; D-alanine--poly(phosphoribitol) ligase subunit 2: dltC.
  D-Alanine + (GlcNAc)2 (Gro)2 (ManNAc)1 (Rib-ol)1 (*)1 (P)3 (PP-Und)1 => (Ala)1 (GlcNAc)2 (Gro)2 (ManNAc)1 (Rib-ol)1 (*)1 (P)3 (PP-Und)1. ATP + D-Alanine + G13178 <=> AMP + Diphosphate + G13179 (R12875, EC 6.1.1.13). Catalysed by D-alanine--poly(phosphoribitol) ligase subunit 1: dltA; D-alanine--poly(phosphoribitol) ligase subunit 2: dltC.
